Metabolic pathways - Campylobacter fetus subsp. venerealis 84-112 (part 4 of 5)
KEGG pathway cfz01100
Organism: Campylobacter fetus subsp. venerealis 84-112 (Prokaryotes > Bacteria > Campylobacterota > Campylobacter)
Projected from a reference pathway through KEGG orthologs, so not all of it need apply to this organism.

[UDP-Glc biosynthesis, Glc => UDP-Glc (module M00549, partly present)]
3. D-Glucose 1-phosphate <=> UDP-glucose. UTP + D-Glucose 1-phosphate <=> Diphosphate + UDP-glucose (R00289, EC 2.7.7.9). Catalysed by UTP--glucose-1-phosphate uridylyltransferase: CSG_800.

[Guanine ribonucleotide degradation, GMP => Urate (module M00959, partly present)]
1. GMP <=> Guanosine. GMP + H2O <=> Guanosine + Orthophosphate (R01227, EC 3.1.3.5). Catalysed by 5'/3'-nucleotidase: CSG_4050; 5'-nucleotidase / UDP-sugar diphosphatase: UDP-sugar hydrolase.
2. Guanosine <=> Guanine. Guanosine + Orthophosphate <=> Guanine + alpha-D-Ribose 1-phosphate (R02147, EC 2.4.2.1). Catalysed by purine-nucleoside/S-methyl-5'-thioadenosine phosphorylase / adenosine deaminase: CSG_15840.
3. Guanine <=> Xanthine. Reaction R01676. No gene is listed for this step.
4. Xanthine <=> Urate. Reaction R02103 or R02107. No gene is listed for this step.

[GDP-DDmanHep biosynthesis, sedoheptulose-7P => GDP-DDmanHep (module M01028, partly present)]
1. Sedoheptulose 7-phosphate <=> D-glycero-alpha-D-manno-Heptose 7-phosphate (R09769, EC 5.3.1.28). Catalysed by D-sedoheptulose 7-phosphate isomerase: CSG_15490.
2. D-glycero-alpha-D-manno-Heptose 7-phosphate <=> D-glycero-alpha-D-manno-Heptose 1,7-bisphosphate. Reaction R09770. No gene is listed for this step.
3. D-glycero-alpha-D-manno-Heptose 1,7-bisphosphate <=> D-glycero-alpha-D-manno-Heptose 1-phosphate. D-glycero-alpha-D-manno-Heptose 1,7-bisphosphate + H2O <=> D-glycero-alpha-D-manno-Heptose 1-phosphate + Orthophosphate (R09771, EC 3.1.3.83). Catalysed by D-glycero-D-manno-heptose 1,7-bisphosphate phosphatase: CSG_15530.
4. D-glycero-alpha-D-manno-Heptose 1-phosphate <=> GDP-D-glycero-alpha-D-manno-heptose. Reaction R09772. No gene is listed for this step.

[UDP-GalNAcA biosynthesis, UDP-GlcNAc => UDP-GalNAcA (module M01036, partly present)]
1. UDP-N-acetyl-alpha-D-glucosamine <=> UDP-N-acetyl-2-amino-2-deoxy-D-glucuronate. UDP-N-acetyl-alpha-D-glucosamine + 2 NAD+ + H2O <=> UDP-N-acetyl-2-amino-2-deoxy-D-glucuronate + 2 NADH + 2 H+ (R00421, EC 1.1.1.136). Catalysed by UDP-N-acetyl-D-glucosamine/UDP-N-acetyl-D-galactosamine dehydrogenase: CSG_15350.
2. UDP-N-acetyl-2-amino-2-deoxy-D-glucuronate <=> UDP-N-acetyl-D-galactosaminuronic acid. Reaction R08706. No gene is listed for this step.
3. From the substrate of step 1: UDP-N-acetyl-alpha-D-glucosamine <=> UDP-N-acetyl-D-galactosamine. Reaction R00418. No gene is listed for this step.
4. UDP-N-acetyl-D-galactosamine <=> UDP-N-acetyl-D-galactosaminuronic acid. UDP-N-acetyl-D-galactosamine + 2 NAD+ + H2O <=> UDP-N-acetyl-D-galactosaminuronic acid + 2 NADH + 2 H+ (R06894, EC 1.1.1.-). Catalysed by UDP-N-acetyl-D-glucosamine/UDP-N-acetyl-D-galactosamine dehydrogenase: CSG_15350.

[Further reactions]
- 3-Oxopropanoate <=> 3-Hydroxypropanoate. 3-Hydroxypropanoate + NADP+ <=> 3-Oxopropanoate + NADPH + H+ (R09289, EC 1.1.1.-). Catalysed by 3-hydroxy acid dehydrogenase / malonic semialdehyde reductase: CSG_10170.
- 2-Hydroxymuconate <=> gamma-Oxalocrotonate (R03966, EC 5.3.2.6). Catalysed by 4-oxalocrotonate tautomerase: CSG_16090, CSG_3900.
- 2-Hydroxy-5-methyl-cis,cis-muconate <=> 2-Oxo-5-methyl-cis-muconate (R05389, EC 5.3.2.6). Catalysed by 4-oxalocrotonate tautomerase: CSG_16090, CSG_3900.
- 2-Oxoglutarate <=> L-Glutamate. L-Glutamate + NADP+ + H2O <=> 2-Oxoglutarate + Ammonia + NADPH + H+ (R00248, EC 1.4.1.13, 1.4.1.4). Catalysed by glutamate dehydrogenase (NADP+): CSG_16930; glutamate synthase (NADPH) large chain: CSG_16220; glutamate synthase (NADPH) small chain: CSG_16210.
- D-Erythrose 4-phosphate + Glycerone phosphate <=> Sedoheptulose 1,7-bisphosphate. Sedoheptulose 1,7-bisphosphate <=> Glycerone phosphate + D-Erythrose 4-phosphate (R01829, EC 4.1.2.13). Catalysed by fructose-bisphosphate aldolase, class II: CSG_1610.
- 6-(Hydroxymethyl)-7,8-dihydropterin <=> 6-Hydroxymethyl-7,8-dihydropterin diphosphate. ATP + 6-(Hydroxymethyl)-7,8-dihydropterin <=> AMP + 6-Hydroxymethyl-7,8-dihydropterin diphosphate (R03503, EC 2.7.6.3). Catalysed by 2-amino-4-hydroxy-6-hydroxymethyldihydropteridine diphosphokinase: CSG_16420.
- 6-(Hydroxymethyl)-7,8-dihydropterin <=> Dihydropteroate. 6-(Hydroxymethyl)-7,8-dihydropterin + 4-Aminobenzoate <=> Dihydropteroate + H2O (R03066, EC 2.5.1.15). Catalysed by dihydropteroate synthase: CSG_8820.
- 6-Hydroxymethyl-7,8-dihydropterin diphosphate <=> Dihydropteroate. 6-Hydroxymethyl-7,8-dihydropterin diphosphate + 4-Aminobenzoate <=> Diphosphate + Dihydropteroate (R03067, EC 2.5.1.15). Catalysed by dihydropteroate synthase: CSG_8820.
- Dihydropteroate <=> Dihydrofolate. ATP + Dihydropteroate + L-Glutamate <=> ADP + Orthophosphate + Dihydrofolate (R02237, EC 6.3.2.12, 6.3.2.17). Catalysed by dihydrofolate synthase / folylpolyglutamate synthase: CSG_12600.
- L-Methionine <=> S-Adenosyl-L-methionine. Orthophosphate + Diphosphate + S-Adenosyl-L-methionine <=> ATP + L-Methionine + H2O (R00177, EC 2.5.1.6). Catalysed by S-adenosylmethionine synthetase: CSG_12730.
- 5'-Methylthioadenosine <=> 5-Methylthio-D-ribose. 5'-Methylthioadenosine + H2O <=> Adenine + 5-Methylthio-D-ribose (R01401, EC 3.2.2.9). Catalysed by adenosylhomocysteine/aminodeoxyfutalosine nucleosidase: CSG_16500.
- 5'-Methylthioadenosine <=> S-Methyl-5-thio-D-ribose 1-phosphate. 5'-Methylthioadenosine + Orthophosphate <=> Adenine + S-Methyl-5-thio-D-ribose 1-phosphate (R01402, EC 2.4.2.28). Catalysed by purine-nucleoside/S-methyl-5'-thioadenosine phosphorylase / adenosine deaminase: CSG_15840.
- trans-Anhydromevalonate 5-phosphate <=> Isopentenyl phosphate. trans-Anhydromevalonate 5-phosphate <=> Isopentenyl phosphate + CO2 (R12895, EC 4.1.1.126). Catalysed by flavin prenyltransferase: CSG_17970.
- 5-Oxopentanoate <=> Glutarate. 5-Oxopentanoate + NAD+ + H2O <=> Glutarate + NADH + H+ (R02401, EC 1.2.1.20). Catalysed by succinate-semialdehyde dehydrogenase / glutarate-semialdehyde dehydrogenase: CSG_10750.
- alpha-D-Glucose 6-phosphate <=> beta-D-Glucose 6-phosphate (R02739, EC 5.3.1.9). Catalysed by glucose-6-phosphate isomerase: CSG_810.
- 2-Phosphoglycolate <=> Glycolate. 2-Phosphoglycolate + H2O <=> Glycolate + Orthophosphate (R01334, EC 3.1.3.18). Catalysed by phosphoglycolate phosphatase: CSG_10770, CSG_4710.
- Glycolate + Oxygen <=> Glyoxylate + Hydrogen peroxide (R00475, EC 1.1.3.15). Catalysed by glycolate dehydrogenase FAD-linked subunit: CSG_6930; glycolate dehydrogenase iron-sulfur subunit: CSG_17050.
- D-Ribulose 1-phosphate <=> Glycerone phosphate. D-Ribulose 1-phosphate <=> Glycerone phosphate + Glycolaldehyde (R12696, EC 4.1.2.17). Catalysed by L-fuculose-phosphate aldolase: CSG_2140.
- Demethylmenaquinol <=> Menaquinol. Demethylmenaquinol + S-Adenosyl-L-methionine <=> Menaquinol + S-Adenosyl-L-homocysteine (R09736, EC 2.1.1.163). Catalysed by demethylmenaquinone methyltransferase / 2-methoxy-6-polyprenyl-1,4-benzoquinol methylase: CSG_3380.
- 4-Hydroxybenzoate + all-trans-Polyprenyl diphosphate <=> 4-Hydroxy-3-polyprenylbenzoate. all-trans-Polyprenyl diphosphate + 4-Hydroxybenzoate <=> 4-Hydroxy-3-polyprenylbenzoate + Diphosphate (R05000, EC 2.5.1.39). Catalysed by 4-hydroxybenzoate polyprenyltransferase: CSG_3000.
- 4-Hydroxy-3-polyprenylbenzoate <=> 2-Polyprenylphenol. 2-Polyprenylphenol + CO2 <=> 4-Hydroxy-3-polyprenylbenzoate (R04985, EC 4.1.1.98). Catalysed by 4-hydroxy-3-polyprenylbenzoate decarboxylase: CSG_2380; flavin prenyltransferase: CSG_17970.
- 2-Methoxy-6-all-trans-polyprenyl-1,4-benzoquinol <=> 5-Methoxy-2-methyl-3-(all-trans-polyprenyl)benzene-1,4-diol. S-Adenosyl-L-methionine + 2-Methoxy-6-all-trans-polyprenyl-1,4-benzoquinol <=> S-Adenosyl-L-homocysteine + 5-Methoxy-2-methyl-3-(all-trans-polyprenyl)benzene-1,4-diol (R09737, EC 2.1.1.201). Catalysed by demethylmenaquinone methyltransferase / 2-methoxy-6-polyprenyl-1,4-benzoquinol methylase: CSG_3380.
- Coproporphyrin III <=> Fe-coproporphyrin III. Fe-coproporphyrin III + 2 H+ <=> Coproporphyrin III + Fe2+ (R11329, EC 4.99.1.9). Catalysed by protoporphyrin/coproporphyrin ferrochelatase: CSG_12920.
- (Z)-But-2-ene-1,2,3-tricarboxylate <=> (2S,3R)-3-Hydroxybutane-1,2,3-tricarboxylate. (2S,3R)-3-Hydroxybutane-1,2,3-tricarboxylate <=> (Z)-But-2-ene-1,2,3-tricarboxylate + H2O (R04425, EC 4.2.1.99). Catalysed by aconitate hydratase 2 / 2-methylisocitrate dehydratase: CSG_9970.
- L-Leucine <=> 4-Methyl-2-oxopentanoate. L-Leucine + 2-Oxoglutarate <=> 4-Methyl-2-oxopentanoate + L-Glutamate (R01090, EC 2.6.1.42). Catalysed by branched-chain amino acid aminotransferase: CSG_3850.
- Oxaloacetate <=> L-Aspartate. L-Aspartate + 2-Oxoglutarate <=> Oxaloacetate + L-Glutamate (R00355, EC 2.6.1.1). Catalysed by aspartate aminotransferase: CSG_10950.
- Anthraniloyl-CoA <=> 2-Methylquinolin-4-ol. Anthraniloyl-CoA + 2 Malonyl-CoA <=> 2-Methylquinolin-4-ol + 3 CO2 + 3 CoA (R12049, EC 2.3.1.-). Catalysed by acyl carrier protein: CSG_15000.
- Indoleglycerol phosphate <=> Indole. Indoleglycerol phosphate <=> Indole + D-Glyceraldehyde 3-phosphate (R02340, EC 4.2.1.20). Catalysed by tryptophan synthase alpha chain: CSG_4340; tryptophan synthase beta chain: CSG_4330.
- Hydroxylamine <=> Nitrite. Hydroxylamine + H2O + 4 Ferricytochrome c <=> Nitrite + 4 Ferrocytochrome c + 5 H+ (R10164, EC 1.7.2.6). Catalysed by hydroxylamine dehydrogenase: CSG_11900.
- Nitrous oxide <=> Nitrogen. Nitrogen + 2 Ferricytochrome c + H2O <=> Nitrous oxide + 2 Ferrocytochrome c + 2 H+ (R02804, EC 1.7.2.4). Catalysed by nitrous-oxide reductase: CSG_5190.
- CO2 <=> Formate. CO2 + Hydrogen <=> Formate (R12754, EC 1.17.98.5). Catalysed by formate dehydrogenase (hydrogenase) / hydrogen-dependent carbon dioxide reductase: CSG_16780.
- L-Histidine <=> Urocanate. L-Histidine <=> Urocanate + Ammonia (R01168, EC 4.3.1.3). Catalysed by histidine ammonia-lyase: CSG_1360.
- L-Threonine <=> 2-Oxobutanoate. L-Threonine <=> 2-Oxobutanoate + Ammonia (R00996, EC 4.3.1.19). Catalysed by threonine dehydratase: CSG_12510.
- S-Adenosyl-L-homocysteine <=> S-Ribosyl-L-homocysteine. S-Adenosyl-L-homocysteine + H2O <=> S-Ribosyl-L-homocysteine + Adenine (R00194, EC 3.2.2.9). Catalysed by adenosylhomocysteine/aminodeoxyfutalosine nucleosidase: CSG_16500.
- S-Ribosyl-L-homocysteine <=> L-Homocysteine. S-Ribosyl-L-homocysteine <=> (S)-4,5-Dihydroxypentane-2,3-dione + L-Homocysteine (R01291, EC 4.4.1.21). Catalysed by S-ribosylhomocysteine lyase: CSG_1130.
- 7,8-Dihydroneopterin 3'-triphosphate <=> 6-Pyruvoyltetrahydropterin. 7,8-Dihydroneopterin 3'-triphosphate <=> 6-Pyruvoyltetrahydropterin + Triphosphate (R04286, EC 4.2.3.12). Catalysed by 6-pyruvoyltetrahydropterin/6-carboxytetrahydropterin synthase: CSG_3060.
- 6-Amino-6-deoxyfutalosine <=> Futalosine. 6-Amino-6-deoxyfutalosine + H2O <=> Futalosine + Ammonia (R10695, EC 3.5.4.40). Catalysed by aminodeoxyfutalosine deaminase: CSG_16390.
- Ammonia <=> L-Glutamine. ATP + L-Glutamate + Ammonia <=> ADP + Orthophosphate + L-Glutamine (R00253, EC 6.3.1.2). Catalysed by glutamine synthetase: CSG_9410.
- (2R)-3-Sulfolactate <=> 3-Sulfopyruvate. (2R)-3-Sulfolactate + NAD+ <=> 3-Sulfopyruvate + NADH + H+ (R07136, EC 1.1.1.37). Catalysed by malate dehydrogenase: CSG_10800.
- D-Altronate <=> 2-Dehydro-3-deoxy-D-gluconate. D-Altronate <=> 2-Dehydro-3-deoxy-D-gluconate + H2O (R01540, EC 4.2.1.7). Catalysed by altronate dehydratase large subunit: CSG_9310.
- 1-Dephospho-KDO2-lipid A <=> 1-PEtN-KDO2-lipid A. Phosphatidylethanolamine + 1-Dephospho-KDO2-lipid A <=> Diacylglycerol + 1-PEtN-KDO2-lipid A (R12202, EC 2.7.8.43). Catalysed by lipid A ethanolaminephosphotransferase: CSG_18530.
- L-Serine <=> Pyruvate. L-Serine <=> Pyruvate + Ammonia (R00220, EC 4.3.1.19). Catalysed by threonine dehydratase: CSG_12510.
- 8-Amino-7-(carboxyamino)nonanoate <=> Dethiobiotin. 8-Amino-7-(carboxyamino)nonanoate + ATP <=> Dethiobiotin + ADP + Orthophosphate (R12934, EC 6.3.3.3). Catalysed by dethiobiotin synthetase: CSG_850.
- L-Arginine <=> Agmatine. L-Arginine <=> Agmatine + CO2 (R00566, EC 4.1.1.19). Catalysed by arginine decarboxylase: CSG_10970.
- (S)-Malate <=> Pyruvate + CO2. (S)-Malate + NADP+ <=> Pyruvate + CO2 + NADPH + H+ (R00216, EC 1.1.1.40). Catalysed by malate dehydrogenase (oxaloacetate-decarboxylating)(NADP+): CSG_16970.
- Sulfate <=> Adenylyl sulfate. ATP + Sulfate <=> Diphosphate + Adenylyl sulfate (R00529, EC 2.7.7.4). Catalysed by sulfate adenylyltransferase: CSG_4870.
- UDP-alpha-D-galactose <=> UDP-glucose. UDP-glucose <=> UDP-alpha-D-galactose (R00291, EC 5.1.3.2). Catalysed by UDP-glucose 4-epimerase: CSG_15300.
- 1-Acyl-sn-glycerol 3-phosphate <=> Phosphatidate. Phosphatidate + CoA <=> 1-Acyl-sn-glycerol 3-phosphate + Acyl-CoA (R02241, EC 2.3.1.51). Catalysed by 1-acyl-sn-glycerol-3-phosphate acyltransferase: CSG_10420.
- (S)-1-Pyrroline-5-carboxylate <=> L-Proline. L-Proline + NAD+ <=> (S)-1-Pyrroline-5-carboxylate + NADH + H+ (R01248, EC 1.5.1.2). Catalysed by pyrroline-5-carboxylate reductase: CSG_17060.
- Prephenate <=> Phenylpyruvate. Prephenate <=> Phenylpyruvate + H2O + CO2 (R01373, EC 4.2.1.51). Catalysed by chorismate mutase / prephenate dehydratase: CSG_3510.
- Phenylpyruvate <=> L-Phenylalanine. L-Phenylalanine + 2-Oxoglutarate <=> Phenylpyruvate + L-Glutamate (R00694, EC 2.6.1.1, 2.6.1.9). Catalysed by aspartate aminotransferase: CSG_10950; histidinol-phosphate aminotransferase: CSG_3500.
- Succinate semialdehyde <=> Succinate. Succinate semialdehyde + NAD+ + H2O <=> Succinate + NADH + H+ (R00713, EC 1.2.1.16). Catalysed by succinate-semialdehyde dehydrogenase / glutarate-semialdehyde dehydrogenase: CSG_10750.
- Succinate semialdehyde <=> Succinate. Succinate semialdehyde + NADP+ + H2O <=> Succinate + NADPH + H+ (R00714, EC 1.2.1.16, 1.2.1.79). Catalysed by succinate-semialdehyde dehydrogenase / glutarate-semialdehyde dehydrogenase: CSG_10750.
- L-Arogenate <=> L-Phenylalanine. L-Arogenate <=> L-Phenylalanine + H2O + CO2 (R00691, EC 4.2.1.51). Catalysed by chorismate mutase / prephenate dehydratase: CSG_3510.
- D-Glucose 1-phosphate <=> D-Glucose 6-phosphate (R08639, EC 5.4.2.2). Catalysed by phosphomannomutase / phosphoglucomutase: CSG_1040.
- Hexadecanoic acid <=> Palmitoyl-CoA. ATP + Hexadecanoic acid + CoA <=> AMP + Palmitoyl-CoA + Diphosphate (R01280, EC 6.2.1.3). Catalysed by long-chain-fatty-acid---CoA ligase: CSG_18030.
- Ubiquinone + NADH + H+ => Ubiquinol + NAD+. Ubiquinone + NADH + H+ + 4 H+ <=> Ubiquinol + NAD+ + 4 H+ (R11945, EC 7.1.1.2). Catalysed by NADH-quinone oxidoreductase subunit A: CSG_2400; NADH-quinone oxidoreductase subunit B: CSG_2410; NADH-quinone oxidoreductase subunit E: CSG_2430; NADH-quinone oxidoreductase subunit F: CSG_17730, CSG_2440; NADH-quinone oxidoreductase subunit G: CSG_2450; NADH-quinone oxidoreductase subunit H: CSG_2460; NADH-quinone oxidoreductase subunit I: CSG_2470; NADH-quinone oxidoreductase subunit J: CSG_2480; NADH-quinone oxidoreductase subunit K: CSG_2490; NADH-quinone oxidoreductase subunit L: CSG_2500; NADH-quinone oxidoreductase subunit M: CSG_2510; NADH-quinone oxidoreductase subunit N: CSG_2520; NADH-quinone oxidoreductase subunit C/D: CSG_2420.
- D-Ribose 5-phosphate <=> 5-Phospho-alpha-D-ribose 1-diphosphate. ATP + D-Ribose 5-phosphate <=> AMP + 5-Phospho-alpha-D-ribose 1-diphosphate (R01049, EC 2.7.6.1). Catalysed by ribose-phosphate pyrophosphokinase: CSG_16110.
- Malonyl-[acyl-carrier protein] + Hexadecanoyl-[acp] <=> 3-Oxostearoyl-[acp]. Hexadecanoyl-[acp] + Malonyl-[acyl-carrier protein] <=> 3-Oxostearoyl-[acp] + Acyl-carrier protein + CO2 (R07762, EC 2.3.1.179). Catalysed by 3-oxoacyl-[acyl-carrier-protein] synthase II: CSG_15010.
- 3-Oxostearoyl-[acp] <=> (3R)-3-Hydroxyoctadecanoyl-[acyl-carrier protein]. 3-Oxostearoyl-[acp] + NADPH + H+ <=> (3R)-3-Hydroxyoctadecanoyl-[acyl-carrier protein] + NADP+ (R07763, EC 1.1.1.100). Catalysed by 3-oxoacyl-[acyl-carrier protein] reductase: CSG_14990.
- (3R)-3-Hydroxyoctadecanoyl-[acyl-carrier protein] <=> (2E)-Octadecenoyl-[acp]. (3R)-3-Hydroxyoctadecanoyl-[acyl-carrier protein] <=> (2E)-Octadecenoyl-[acp] + H2O (R07764, EC 2.3.1.-, 4.2.1.-). Catalysed by 3-hydroxyacyl-[acyl-carrier-protein] dehydratase: CSG_3940.
- (2E)-Octadecenoyl-[acp] <=> Octadecanoyl-[acyl-carrier protein]. (2E)-Octadecenoyl-[acp] + NADH + H+ <=> Octadecanoyl-[acyl-carrier protein] + NAD+ (R07765, EC 1.3.1.9). Catalysed by enoyl-[acyl-carrier protein] reductase I: CSG_15660.
- CoA <=> Acyl-carrier protein. CoA + Apo-[acyl-carrier protein] <=> Adenosine 3',5'-bisphosphate + Acyl-carrier protein (R01625, EC 2.7.8.7). Catalysed by holo-[acyl-carrier protein] synthase: CSG_10700.
- Propanoyl-CoA <=> Propanoyl phosphate. Propanoyl-CoA + Orthophosphate <=> Propanoyl phosphate + CoA (R00921, EC 2.3.1.8). Catalysed by phosphate acetyltransferase: CSG_11770.
- Fumarate <=> L-Aspartate. L-Aspartate <=> Fumarate + Ammonia (R00490, EC 4.3.1.1). Catalysed by aspartate ammonia-lyase: CSG_17770.
- L-Glutamate <=> L-Glutamine. L-Glutamine + H2O <=> L-Glutamate + Ammonia (R00256, EC 3.5.1.2, 6.3.5.5). Catalysed by carbamoyl-phosphate synthase large subunit: CSG_3990; carbamoyl-phosphate synthase small subunit: CSG_4540; phosphoribosylformylglycinamidine synthase subunit PurQ / glutaminase: CSG_10440.
- L-Glutamate <=> D-Glutamate (R00260, EC 5.1.1.3). Catalysed by glutamate racemase: CSG_2370.
- 2-Oxoglutarate <=> L-Glutamate. 2 L-Glutamate + NADP+ <=> L-Glutamine + 2-Oxoglutarate + NADPH + H+ (R00114, EC 1.4.1.13). Catalysed by glutamate synthase (NADPH) large chain: CSG_16220; glutamate synthase (NADPH) small chain: CSG_16210.
- L-Glutamate <=> (S)-1-Pyrroline-5-carboxylate. (S)-1-Pyrroline-5-carboxylate + NAD+ + 2 H2O <=> L-Glutamate + NADH + H+ (R00707, EC 1.2.1.88). Catalysed by RHH-type transcriptional regulator, proline utilization regulon repressor / proline dehydrogenase / delta 1-pyrroline-5-carboxylate dehydrogenase: CSG_13880.
- (4R)-4-Hydroxy-2-oxoglutarate <=> L-erythro-4-Hydroxyglutamate. L-erythro-4-Hydroxyglutamate + 2-Oxoglutarate <=> (4R)-4-Hydroxy-2-oxoglutarate + L-Glutamate (R05052, EC 2.6.1.1). Catalysed by aspartate aminotransferase: CSG_10950.
- L-erythro-4-Hydroxyglutamate <=> L-1-Pyrroline-3-hydroxy-5-carboxylate. L-1-Pyrroline-3-hydroxy-5-carboxylate + NAD+ + 2 H2O <=> L-erythro-4-Hydroxyglutamate + NADH + H+ (R04444, EC 1.2.1.88). Catalysed by RHH-type transcriptional regulator, proline utilization regulon repressor / proline dehydrogenase / delta 1-pyrroline-5-carboxylate dehydrogenase: CSG_13880.
- L-erythro-4-Hydroxyglutamate <=> L-1-Pyrroline-3-hydroxy-5-carboxylate. L-1-Pyrroline-3-hydroxy-5-carboxylate + NADP+ + 2 H2O <=> L-erythro-4-Hydroxyglutamate + NADPH + H+ (R04445, EC 1.2.1.88). Catalysed by RHH-type transcriptional regulator, proline utilization regulon repressor / proline dehydrogenase / delta 1-pyrroline-5-carboxylate dehydrogenase: CSG_13880.
- L-erythro-4-Hydroxyglutamate <=> L-4-Hydroxyglutamate semialdehyde. L-erythro-4-Hydroxyglutamate + NADH + H+ <=> L-4-Hydroxyglutamate semialdehyde + NAD+ + H2O (R05051, EC 1.2.1.88). Catalysed by RHH-type transcriptional regulator, proline utilization regulon repressor / proline dehydrogenase / delta 1-pyrroline-5-carboxylate dehydrogenase: CSG_13880.
- (4R)-4-Hydroxy-2-oxoglutarate <=> L-erythro-4-Hydroxyglutamate. D-Aspartate + (4R)-4-Hydroxy-2-oxoglutarate <=> Oxaloacetate + L-erythro-4-Hydroxyglutamate (R05053, EC 2.6.1.21). Catalysed by D-alanine transaminase: CSG_2090.
- Glyoxylate <=> Glycolate. Glycolate + Acceptor <=> Glyoxylate + Reduced acceptor (R00476, EC 1.1.99.14). Catalysed by glycolate dehydrogenase FAD-linked subunit: CSG_6930; glycolate dehydrogenase iron-sulfur subunit: CSG_17050.
- Glycolaldehyde <=> Glycolate. Glycolaldehyde + NAD+ + H2O <=> Glycolate + NADH + H+ (R01333, EC 1.2.1.21). Catalysed by lactaldehyde dehydrogenase / glycolaldehyde dehydrogenase: CSG_720.
- Ammonia <=> Hydroxylamine. Ammonia + NAD+ + H2O <=> Hydroxylamine + NADH + H+ (R00143, EC 1.7.99.1). Catalysed by hydroxylamine reductase: CSG_10740.
- alpha-Aminopropiononitrile <=> Alanine. alpha-Aminopropiononitrile + 2 H2O <=> Alanine + Ammonia (R03542, EC 3.5.5.1). Catalysed by nitrilase: CSG_6430.
- gamma-Amino-gamma-cyanobutanoate <=> Glutamate. gamma-Amino-gamma-cyanobutanoate + 2 H2O <=> Glutamate + Ammonia (R01887, EC 3.5.5.1). Catalysed by nitrilase: CSG_6430.
- L-Aspartate <=> D-Aspartate (R00491, EC 5.1.1.13). Catalysed by aspartate racemase: CSG_15500.
- Methylglyoxal <=> Pyruvate. Methylglyoxal + NAD+ + H2O <=> Pyruvate + NADH + H+ (R00203, EC 1.2.1.22). Catalysed by lactaldehyde dehydrogenase / glycolaldehyde dehydrogenase: CSG_720.
- L-Cysteate <=> 3-Sulfopyruvate. L-Cysteate + 2-Oxoglutarate <=> 3-Sulfopyruvate + L-Glutamate (R02433, EC 2.6.1.1). Catalysed by aspartate aminotransferase: CSG_10950.
- Pyruvate <=> D-Alanine. D-Alanine + 2-Oxoglutarate <=> Pyruvate + D-Glutamate (R01148, EC 2.6.1.21). Catalysed by D-alanine transaminase: CSG_2090.
- D-Alanine <=> D-Alanyl-D-alanine. ATP + 2 D-Alanine <=> ADP + Orthophosphate + D-Alanyl-D-alanine (R01150, EC 6.3.2.4). Catalysed by D-alanine-D-alanine ligase: CSG_11820.
- Pyruvate <=> D-Alanine. D-Amino acid + Pyruvate <=> 2-Oxo acid + D-Alanine (R01344, EC 2.6.1.21). Catalysed by D-alanine transaminase: CSG_2090.
- 3-Sulfinylpyruvate <=> 3-Sulfino-L-alanine. 3-Sulfino-L-alanine + 2-Oxoglutarate <=> 3-Sulfinylpyruvate + L-Glutamate (R02619, EC 2.6.1.1). Catalysed by aspartate aminotransferase: CSG_10950.
- L-Cysteine + [Enzyme]-cysteine <=> [Enzyme]-S-sulfanylcysteine. [Enzyme]-cysteine + L-Cysteine <=> [Enzyme]-S-sulfanylcysteine + L-Alanine (R07460, EC 2.8.1.7). Catalysed by cysteine desulfurase: CSG_18250.
- Mercaptopyruvate <=> L-Cysteine. L-Cysteine + 2-Oxoglutarate <=> Mercaptopyruvate + Glutamate (R00896, EC 2.6.1.1). Catalysed by aspartate aminotransferase: CSG_10950.
- Methylglyoxal <=> Hydroxyacetone. Methylglyoxal + NADPH + H+ <=> Hydroxyacetone + NADP+ (R02528, EC 1.1.1.-). Catalysed by NADP-dependent alcohol dehydrogenase: CSG_3050.
- Phosphoenolpyruvate <=> Pyruvate. Nucleoside triphosphate + Pyruvate <=> NDP + Phosphoenolpyruvate (R02320, EC 2.7.1.40). Catalysed by pyruvate kinase: CSG_6580.
- D-Glutamate <=> D-Glutamine. D-Glutamine + H2O <=> D-Glutamate + Ammonia (R01579, EC 3.5.1.2). Catalysed by phosphoribosylformylglycinamidine synthase subunit PurQ / glutaminase: CSG_10440.
- (9Z,12Z,15Z)-Octadecatrienoic acid <=> Phosphatidylcholine. Phosphatidylcholine + H2O <=> 1-Acyl-sn-glycero-3-phosphocholine + (9Z,12Z,15Z)-Octadecatrienoic acid (R07859, EC 3.1.1.4). Catalysed by phospholipase A1/A2: CSG_2800.
- (9Z,12Z,15Z)-Octadecatrienoic acid <=> Phosphatidylcholine. Phosphatidylcholine + H2O <=> 2-Acyl-sn-glycero-3-phosphocholine + (9Z,12Z,15Z)-Octadecatrienoic acid (R07860, EC 3.1.1.32). Catalysed by phospholipase A1/A2: CSG_2800.
- D-Phenylalanine <=> Phenylpyruvate. D-Phenylalanine + 2-Oxoglutarate <=> Phenylpyruvate + D-Glutamate (R01582, EC 2.6.1.21). Catalysed by D-alanine transaminase: CSG_2090.
- Itaconate <=> Itaconyl-CoA. ATP + Itaconate + CoA <=> ADP + Orthophosphate + Itaconyl-CoA (R02404, EC 6.2.1.5). Catalysed by succinyl-CoA synthetase alpha subunit: CSG_10820; succinyl-CoA synthetase beta subunit: CSG_10810.
- GTP <=> Guanosine 3'-diphosphate 5'-triphosphate. ATP + GTP <=> AMP + Guanosine 3'-diphosphate 5'-triphosphate (R00429, EC 2.7.6.5). Catalysed by GTP diphosphokinase / guanosine-3',5'-bis(diphosphate) 3'-diphosphatase: CSG_7810.
- Guanosine 3'-diphosphate 5'-triphosphate <=> Guanosine 3',5'-bis(diphosphate). Guanosine 3'-diphosphate 5'-triphosphate + H2O <=> Guanosine 3',5'-bis(diphosphate) + Orthophosphate (R03409, EC 3.6.1.11, 3.6.1.40). Catalysed by exopolyphosphatase / guanosine-5'-triphosphate,3'-diphosphate pyrophosphatase: CSG_3270, CSG_9790.
- Guanosine 3',5'-bis(diphosphate) <=> GDP. Guanosine 3',5'-bis(diphosphate) + H2O <=> GDP + Diphosphate (R00336, EC 3.1.7.2). Catalysed by GTP diphosphokinase / guanosine-3',5'-bis(diphosphate) 3'-diphosphatase: CSG_7810.
- GDP <=> GTP. GTP + Pyruvate <=> GDP + Phosphoenolpyruvate (R00430, EC 2.7.1.40). Catalysed by pyruvate kinase: CSG_6580.
- 3',5'-Cyclic GMP <=> GMP. 3',5'-Cyclic GMP + H2O <=> GMP (R01234, EC 3.1.4.17). Catalysed by 3',5'-cyclic-nucleotide phosphodiesterase: CSG_9000.
- Guanine <=> GMP. GMP + Diphosphate <=> Guanine + 5-Phospho-alpha-D-ribose 1-diphosphate (R01229, EC 2.4.2.22). Catalysed by xanthine phosphoribosyltransferase: CSG_2290.
- Xanthine <=> Xanthosine 5'-phosphate. Xanthosine 5'-phosphate + Diphosphate <=> Xanthine + 5-Phospho-alpha-D-ribose 1-diphosphate (R02142, EC 2.4.2.22). Catalysed by xanthine phosphoribosyltransferase: CSG_2290.
- Xanthosine 5'-phosphate <=> Xanthosine. Xanthosine 5'-phosphate + H2O <=> Xanthosine + Orthophosphate (R02719, EC 3.1.3.5). Catalysed by 5'/3'-nucleotidase: CSG_4050; 5'-nucleotidase / UDP-sugar diphosphatase: UDP-sugar hydrolase.
- dGTP <=> dGMP. dGTP + H2O <=> dGMP + Diphosphate (R01855, EC 3.6.1.-). Catalysed by XTP/dITP diphosphohydrolase: CSG_3560.
- Deoxyguanosine <=> dGMP. dGMP + H2O <=> Deoxyguanosine + Orthophosphate (R01968, EC 3.1.3.5). Catalysed by 5'/3'-nucleotidase: CSG_4050; 5'-nucleotidase / UDP-sugar diphosphatase: UDP-sugar hydrolase.
- GTP <=> dGTP. GTP + Formate <=> dGTP + CO2 + H2O (R11633, EC 1.1.98.6). Catalysed by ribonucleoside-triphosphate reductase (formate): CSG_210.
- Tetrahydrofolate <=> 10-Formyltetrahydrofolate. 10-Formyltetrahydrofolate + H2O <=> Formate + Tetrahydrofolate (R00944, EC 3.5.1.10). Catalysed by formyltetrahydrofolate deformylase: CSG_11680.
- Folinic acid <=> 5,10-Methenyltetrahydrofolate. ATP + Folinic acid + H+ <=> ADP + Orthophosphate + 5,10-Methenyltetrahydrofolate (R02301, EC 6.3.3.2). Catalysed by 5-formyltetrahydrofolate cyclo-ligase: CSG_6280.
- Tetrahydrofolate <=> 10-Formyltetrahydrofolate. L-Methionyl-tRNA + 10-Formyltetrahydrofolate <=> Tetrahydrofolate + N-Formylmethionyl-tRNA (R03940, EC 2.1.2.9). Catalysed by methionyl-tRNA formyltransferase: CSG_16690, CSG_17370.
- Tetrahydrofolate <=> 5,10-Methenyltetrahydrofolate. 5'-Phosphoribosylglycinamide + 5,10-Methenyltetrahydrofolate + H2O <=> 5'-Phosphoribosyl-N-formylglycinamide + Tetrahydrofolate (R04326, EC 2.1.2.2). Catalysed by phosphoribosylglycinamide formyltransferase 1: CSG_18160.
- L-Methionine <=> Methanethiol. O-Acetyl-L-homoserine + Methanethiol <=> L-Methionine + Acetate (R00651, EC 2.5.1.49). Catalysed by O-acetylhomoserine (thiol)-lyase: CSG_10730.
- Adenylyl sulfate <=> P1,P4-Bis(5'-adenosyl)tetraphosphate. Adenylyl sulfate + ATP <=> Sulfate + P1,P4-Bis(5'-adenosyl)tetraphosphate (R01618, EC 2.7.7.53). Catalysed by ATP adenylyltransferase: CSG_6690.
- Adenosine <=> Adenine. Adenosine + Orthophosphate <=> Adenine + alpha-D-Ribose 1-phosphate (R01561, EC 2.4.2.1). Catalysed by purine-nucleoside/S-methyl-5'-thioadenosine phosphorylase / adenosine deaminase: CSG_15840.
- AMP <=> Adenine. AMP + Diphosphate <=> Adenine + 5-Phospho-alpha-D-ribose 1-diphosphate (R00190, EC 2.4.2.7). Catalysed by adenine phosphoribosyltransferase: CSG_8240.
- P1,P4-Bis(5'-adenosyl)tetraphosphate <=> ADP. ADP + ATP <=> Orthophosphate + P1,P4-Bis(5'-adenosyl)tetraphosphate (R00126, EC 2.7.7.53). Catalysed by ATP adenylyltransferase: CSG_6690.
- 3',5'-Cyclic AMP <=> AMP. 3',5'-Cyclic AMP + H2O <=> AMP (R00191, EC 3.1.4.17). Catalysed by 3',5'-cyclic-nucleotide phosphodiesterase: CSG_9000.
- dATP <=> dADP. dATP + Pyruvate <=> dADP + Phosphoenolpyruvate (R01138, EC 2.7.1.40). Catalysed by pyruvate kinase: CSG_6580.
- dADP <=> dAMP. ATP + dAMP <=> ADP + dADP (R01547, EC 2.7.4.3). Catalysed by adenylate kinase: CSG_7960.
- dAMP <=> Deoxyadenosine. dAMP + H2O <=> Deoxyadenosine + Orthophosphate (R02088, EC 3.1.3.5). Catalysed by 5'/3'-nucleotidase: CSG_4050; 5'-nucleotidase / UDP-sugar diphosphatase: UDP-sugar hydrolase.
- ATP <=> dATP. ATP + Formate <=> dATP + CO2 + H2O (R11634, EC 1.1.98.6). Catalysed by ribonucleoside-triphosphate reductase (formate): CSG_210.
- 1-(5'-Phosphoribosyl)-5-amino-4-imidazolecarboxamide <=> 5-Amino-4-imidazolecarboxyamide. 1-(5'-Phosphoribosyl)-5-amino-4-imidazolecarboxamide + Diphosphate <=> 5-Amino-4-imidazolecarboxyamide + 5-Phospho-alpha-D-ribose 1-diphosphate (R04378, EC 2.4.2.7). Catalysed by adenine phosphoribosyltransferase: CSG_8240.
- Dimethylallyl diphosphate <=> tRNA containing 6-isopentenyladenosine. Dimethylallyl diphosphate + tRNA adenine <=> Diphosphate + tRNA containing 6-isopentenyladenosine (R01122, EC 2.5.1.75). Catalysed by tRNA dimethylallyltransferase: CSG_2990.
- D-Fructose 1-phosphate <=> Glycerone phosphate. D-Fructose 1-phosphate <=> Glycerone phosphate + D-Glyceraldehyde (R02568, EC 4.1.2.13). Catalysed by fructose-bisphosphate aldolase, class II: CSG_1610.
- CTP <=> CMP. CTP + H2O <=> CMP + Diphosphate (R00515, EC 3.6.1.-). Catalysed by nucleoside triphosphate pyrophosphatase: CSG_9630.
